Glycerophospholipid metabolism in Vibrio parahaemolyticus RIMD 2210633 (part 1 of 2)
Subsystem of AGORA 1.03 Vibrio parahaemolyticus RIMD 2210633, a genome-scale metabolic model of Vibrio parahaemolyticus RIMD 2210633. It holds 183 reactions and 29 genes.

1. 14-methyl-hexa-decanoyl-ACP[acyl-carrier-protein] transferase
   14-methyl-hexa-decanoyl-ACP + CoA <-> acyl carrier protein + fa12coa,Anteiso-C17:0 CoA Anteisoheptadecanoyl-CoA  (cytosol)
   Genes: g.421.peg.1169

2. 2-methylbutanoyl-CoA[acyl-carrier-protein] transferase
   2-methylbutanoyl-CoA(4-) + acyl carrier protein <-> 2-methylbutanoyl-ACP,2-methylbutyryl-ACP + CoA  (cytosol)
   Genes: g.421.peg.1169

3. 12-methyl-tetra-decanoyl-ACP[acyl-carrier-protein] transferase
   12-methyl-tetra-decanoyl-ACP + CoA <-> acyl carrier protein + fa4coa,Anteiso-C15:0 CoA Anteisopentadecanoyl-CoA  (cytosol)
   Genes: g.421.peg.1169

4. 2-methylpropionyl-CoA[acyl-carrier-protein] transferase
   acyl carrier protein + isobutyryl-CoA(4-) <-> 2-methylpropionyl-ACP,isobutyryl-ACP + CoA  (cytosol)
   Genes: g.421.peg.1169

5. 14-methyl-pentadecanoyl-ACP[acyl-carrier-protein] transferase
   14-methyl-pentadecanoyl-ACP + CoA <-> acyl carrier protein + fa6coa,Iso-C16:0 CoA Isohexadecanoyl-CoA  (cytosol)
   Genes: g.421.peg.1169

6. 15-methyl-hexa-decanoyl-ACP[acyl-carrier-protein] transferase
   15-methyl-hexa-decanoyl-ACP + CoA <-> acyl carrier protein + fa11coa, Iso-C17:0 CoA Isoheptadecanoyl-CoA  (cytosol)
   Genes: g.421.peg.1169

7. 13-methyl-tetra-decanoyl-ACP[acyl-carrier-protein] transferase
   13-methyl-tetra-decanoyl-ACP + CoA <-> acyl carrier protein + fa3coa,Iso-C15:0 CoA Isopentadecanoyl-CoA  (cytosol)
   Genes: g.421.peg.1169

8. 12-methyl-tridecanoyl-ACP[acyl-carrier-protein] transferase
   12-methyl-tridecanoyl-ACP + CoA <-> acyl carrier protein + fa1coa,Iso-C14:0 CoA Isotetradecanoyl-CoA  (cytosol)
   Genes: g.421.peg.1169

9. 3-methylbutanoyl-CoA[acyl-carrier-protein] transferase
   acyl carrier protein + Isovaleryl-CoA <-> 3-methylbutanoyl-ACP,isovaleryl-ACP + CoA  (cytosol)
   Genes: g.421.peg.1169

10. hexadecanoyl-ACP[acyl-carrier-protein] transferase
   CoA + Palmitoyl-ACP (n-C16:0ACP) <-> acyl carrier protein + Palmitoyl-CoA (n-C16:0CoA)  (cytosol)
   Genes: g.421.peg.1169

11. stearyl-ACP[acyl-carrier-protein] transferase
   CoA + Octadecanoyl-ACP (n-C18:0ACP) <-> acyl carrier protein + Stearoyl-CoA (n-C18:0CoA)  (cytosol)
   Genes: g.421.peg.1169

12. tetradecanoyl-ACP[acyl-carrier-protein] transferase
   CoA + Myristoyl-ACP (n-C14:0ACP) <-> acyl carrier protein + Tetradecanoyl-CoA (n-C14:0CoA)  (cytosol)
   Genes: g.421.peg.1169

13. myristoyl-1-acylglycerol-3-phosphate O-acyltransferase
   1-tetradecanoyl-sn-glycerol 3-phosphate + Tetradecanoyl-CoA (n-C14:0CoA) -> CoA + 1,2-ditetradecanoyl-sn-glycerol 3-phosphate  (cytosol)
   Genes: g.421.peg.4638 or g.421.peg.1970 or g.421.peg.3393

14. CDP-diacylglycerol synthetase (n-C14:0), EC 2.7.7.41
   CTP + H+ + 1,2-ditetradecanoyl-sn-glycerol 3-phosphate -> CDP-1,2-ditetradecanoylglycerol + Diphosphate  (cytosol)
   Genes: g.421.peg.1498

15. Phosphatidylglycerol synthase (n-C14:0)
   CDP-1,2-ditetradecanoylglycerol + Glycerol 3-phosphate -> CMP + H+ + Phosphatidylglycerophosphate (ditetradecanoyl, n-C14:0)  (cytosol)
   Genes: g.421.peg.69

16. phosphatidylglycerol phosphate phosphatase (n-C14:0)
   H2O + Phosphatidylglycerophosphate (ditetradecanoyl, n-C14:0) -> Phosphatidylglycerol (ditetradecanoyl, n-C14:0) + phosphate  (cytosol)
   Genes: g.421.peg.4242 or g.421.peg.2974

17. myristoyl-cardiolipin synthase
   2 Phosphatidylglycerol (ditetradecanoyl, n-C14:0) <-> cardiolipin (tetratetradecanoyl, n-C14:0) + Glycerol  (cytosol)
   Genes: g.421.peg.517 or g.421.peg.2995

18. palmitoyl-cardiolipin synthase
   2 Phosphatidylglycerol (dihexadecanoyl, n-C16:0) <-> cardiolipin (tetrahexadecanoyl, n-C16:0) + Glycerol  (cytosol)
   Genes: g.421.peg.2995 or g.421.peg.517

19. stearoyl-cardiolipin synthase
   2 Phosphatidylglycerol (dioctadecanoyl, n-C18:0) <-> cardiolipin (tetraoctadecanoyl, n-C18:0) + Glycerol  (cytosol)
   Genes: g.421.peg.517 or g.421.peg.2995

20. anteisopentadecanoyl-cardiolipin synthase
   2 Phosphatidylglycerol (12-methyl-tetradecanoyl, anteiso-C15) <-> cardiolipin (12-methyl-tetradecanoyl, anteiso-C15) + Glycerol  (cytosol)
   Genes: g.421.peg.517 or g.421.peg.2995

21. anteisoheptadecanoyl-cardiolipin synthase
   2 Phosphatidylglycerol (14-methyl-hexadecanoyl, anteiso-C17) <-> cardiolipin (14-methyl-hexadecanoyl, anteiso-C17) + Glycerol  (cytosol)
   Genes: g.421.peg.2995 or g.421.peg.517

22. isotetradecanoyl-cardiolipin synthase
   2 Phosphatidylglycerol (12-methyltridecanoyl, iso-C14) <-> cardiolipin (12-methyl-tridecanoyl, iso-C14) + Glycerol  (cytosol)
   Genes: g.421.peg.2995 or g.421.peg.517

23. isopentadecanoyl-cardiolipin synthase
   2 Phosphatidylglycerol (13-methyltetradecanoyl, iso-C15) <-> cardiolipin (13-methyl-tetradecanoyl, iso-C15) + Glycerol  (cytosol)
   Genes: g.421.peg.2995 or g.421.peg.517

24. isohexadecanoyl-cardiolipin synthase
   2 Phosphatidylglycerol (14-methylpentadecanoyl, iso-C16) <-> cardiolipin (14-methyl-pentadecanoyl, iso-C16) + Glycerol  (cytosol)
   Genes: g.421.peg.517 or g.421.peg.2995

25. isoheptadecanoyl-cardiolipin synthase
   2 Phosphatidylglycerol (15-methyl-hexadecanoyl, iso-C17) <-> cardiolipin (15-methyl-hexadecanoyl, iso-C17) + Glycerol  (cytosol)
   Genes: g.421.peg.2995 or g.421.peg.517

26. Glycerol dehydrogenase, EC 1.1.1.6
   Glycerol + NAD+ -> glycerone + H+ + NADH  (cytosol)
   Genes: g.421.peg.2006 or g.421.peg.2006

27. Glycerol Kinase, EC 2.7.1.30
   ATP + Glycerol -> ADP + Glycerol 3-phosphate + H+  (cytosol)
   Genes: g.421.peg.1362

28. glycerol-3-phosphate acyltransferase (C12:0), EC 2.3.1.15
   Dodecanoyl-ACP (n-C12:0ACP) + Glycerol 3-phosphate -> 1-acyl-sn-glycerol 3-phosphate(2-) + acyl carrier protein  (cytosol)
   Genes: g.421.peg.2837 or (g.421.peg.3299 and g.421.peg.1996)

29. 1-tetradecanoyl-sn-glycerol 3-phosphate O-acyltransferase (n-C12:0), EC 2.3.1.51
   1-acyl-sn-glycerol 3-phosphate(2-) + Dodecanoyl-ACP (n-C12:0ACP) -> acyl carrier protein + 1,2-didodecanoyl-sn-glycerol 3-phosphate  (cytosol)
   Genes: g.421.peg.3393 or g.421.peg.1970 or g.421.peg.4638

30. CDP-diacylglycerol synthetase (n-C12:0), EC 2.7.7.41
   CTP + H+ + 1,2-didodecanoyl-sn-glycerol 3-phosphate -> CDP-1,2-didodecanoylglycerol + Diphosphate  (cytosol)
   Genes: g.421.peg.1498

31. Phosphatidylglycerol synthase (n-C12:0), EC 2.7.8.5
   CDP-1,2-didodecanoylglycerol + Glycerol 3-phosphate -> CMP + H+ + Phosphatidylglycerophosphate (didodecanoyl, n-C12:0)  (cytosol)
   Genes: g.421.peg.69

32. phosphatidylglycerol phosphate phosphatase (n-C14:0), EC 3.1.3.27
   H2O + Phosphatidylglycerophosphate (didodecanoyl, n-C12:0) -> Phosphatidylglycerol (didodecanoyl, n-C12:0) + phosphate  (cytosol)
   Genes: g.421.peg.4242 or g.421.peg.2974

33. Phosphatidylserine syntase (n-C12:0), EC 2.7.8.8
   CDP-1,2-didodecanoylglycerol + L-serine -> CMP + H+ + phosphatidylserine (didodecanoyl, n-C12:0)  (cytosol)
   Genes: g.421.peg.2916

34. Phosphatidylserine decarboxylase (n-C12:0), EC 4.1.1.65
   H+ + phosphatidylserine (didodecanoyl, n-C12:0) -> CO2 + phosphatidylethanolamine (didodecanoyl, n-C12:0)  (cytosol)
   Genes: g.421.peg.1623

35. Lysophospholipase L1 (2-acylglycerophosphotidate, n-C12:0)
   1-acyl-sn-glycerol 3-phosphate(2-) + H2O -> laurate + Glycerol 3-phosphate + H+  (cytosol)
   Genes: g.421.peg.2757

36. glycerol-3-phosphate acyltransferase (C14:0), EC 2.3.1.15
   Glycerol 3-phosphate + Myristoyl-ACP (n-C14:0ACP) -> 1-tetradecanoyl-sn-glycerol 3-phosphate + acyl carrier protein  (cytosol)
   Genes: g.421.peg.2837 or (g.421.peg.3299 and g.421.peg.1996)

37. 1-tetradecanoyl-sn-glycerol 3-phosphate O-acyltransferase (n-C14:0), EC 2.3.1.51
   1-tetradecanoyl-sn-glycerol 3-phosphate + Myristoyl-ACP (n-C14:0ACP) -> acyl carrier protein + 1,2-ditetradecanoyl-sn-glycerol 3-phosphate  (cytosol)
   Genes: g.421.peg.3393 or g.421.peg.4638 or g.421.peg.1970

38. Lysophospholipase L1 (2-acylglycerophosphotidate, n-C14:0)
   1-tetradecanoyl-sn-glycerol 3-phosphate + H2O -> Glycerol 3-phosphate + H+ + tetradecanoate (n-C14:0)  (cytosol)
   Genes: g.421.peg.2757

39. glycerol-3-phosphate acyltransferase (C14:1), EC 2.3.1.15
   Glycerol 3-phosphate + cis-tetradec-7-enoyl-[acyl-carrier protein] (n-C14:1) -> 1-tetradec-7-enoyl-sn-glycerol 3-phosphate + acyl carrier protein  (cytosol)
   Genes: g.421.peg.2837 or (g.421.peg.3299 and g.421.peg.1996)

40. 1-tetradec-7-enoyl-sn-glycerol 3-phosphate O-acyltransferase (n-C14:1), EC 2.3.1.51
   1-tetradec-7-enoyl-sn-glycerol 3-phosphate + cis-tetradec-7-enoyl-[acyl-carrier protein] (n-C14:1) -> acyl carrier protein + 1,2-ditetradec-7-enoyl-sn-glycerol 3-phosphate  (cytosol)
   Genes: g.421.peg.1970 or g.421.peg.4638 or g.421.peg.3393

41. CDP-diacylglycerol synthetase (n-C14:1), EC 2.7.7.41
   CTP + H+ + 1,2-ditetradec-7-enoyl-sn-glycerol 3-phosphate -> CDP-1,2-ditetradec-7-enoylglycerol + Diphosphate  (cytosol)
   Genes: g.421.peg.1498

42. Phosphatidylglycerol synthase (n-C14:1)
   CDP-1,2-ditetradec-7-enoylglycerol + Glycerol 3-phosphate -> CMP + H+ + Phosphatidylglycerophosphate (ditetradec-7-enoyl, n-C14:1)  (cytosol)
   Genes: g.421.peg.69

43. phosphatidylglycerol phosphate phosphatase (n-C14:1)
   H2O + Phosphatidylglycerophosphate (ditetradec-7-enoyl, n-C14:1) -> Phosphatidylglycerol (ditetradec-7-enoyl, n-C14:1) + phosphate  (cytosol)
   Genes: g.421.peg.4242 or g.421.peg.2974

44. Phosphatidylserine syntase (n-C14:1)
   CDP-1,2-ditetradec-7-enoylglycerol + L-serine -> CMP + H+ + phosphatidylserine (ditetradec-7-enoyl, n-C14:1)  (cytosol)
   Genes: g.421.peg.2916

45. Phosphatidylserine decarboxylase (n-C14:1)
   H+ + phosphatidylserine (ditetradec-7-enoyl, n-C14:1) -> CO2 + phosphatidylethanolamine (ditetradec-7-enoyl, n-C14:1)  (cytosol)
   Genes: g.421.peg.1623

46. Lysophospholipase L1 (2-acylglycerophosphotidate, n-C14:1)
   1-tetradec-7-enoyl-sn-glycerol 3-phosphate + H2O -> Glycerol 3-phosphate + H+ + tetradecenoate (n-C14:1)  (cytosol)
   Genes: g.421.peg.2757

47. glycerol-3-phosphate acyltransferase (C16:0), EC 2.3.1.15
   Glycerol 3-phosphate + Palmitoyl-ACP (n-C16:0ACP) -> 1-hexadecanoyl-sn-glycerol 3-phosphate + acyl carrier protein  (cytosol)
   Genes: g.421.peg.2837 or (g.421.peg.1996 and g.421.peg.3299)

48. palmitoyl-1-acylglycerol-3-phosphate O-acyltransferase
   1-hexadecanoyl-sn-glycerol 3-phosphate + Palmitoyl-CoA (n-C16:0CoA) -> CoA + 1,2-dihexadecanoyl-sn-glycerol 3-phosphate  (cytosol)
   Genes: g.421.peg.1970 or g.421.peg.4638 or g.421.peg.3393

49. CDP-diacylglycerol synthetase (n-C16:0), EC 2.7.7.41
   CTP + H+ + 1,2-dihexadecanoyl-sn-glycerol 3-phosphate -> CDP-1,2-dihexadecanoylglycerol + Diphosphate  (cytosol)
   Genes: g.421.peg.1498

50. Phosphatidylglycerol synthase (n-C16:0), EC 2.7.8.5
   CDP-1,2-dihexadecanoylglycerol + Glycerol 3-phosphate -> CMP + H+ + Phosphatidylglycerophosphate (dihexadecanoyl, n-C16:0)  (cytosol)
   Genes: g.421.peg.69

51. phosphatidylglycerol phosphate phosphatase (n-C16:0), EC 3.1.3.27
   H2O + Phosphatidylglycerophosphate (dihexadecanoyl, n-C16:0) -> Phosphatidylglycerol (dihexadecanoyl, n-C16:0) + phosphate  (cytosol)
   Genes: g.421.peg.4242 or g.421.peg.2974

52. Phosphatidylserine syntase (n-C16:0), EC 2.7.8.8
   CDP-1,2-dihexadecanoylglycerol + L-serine -> CMP + H+ + phosphatidylserine (dihexadecanoyl, n-C16:0)  (cytosol)
   Genes: g.421.peg.2916

53. Phosphatidylserine decarboxylase (n-C16:0), EC 4.1.1.65
   H+ + phosphatidylserine (dihexadecanoyl, n-C16:0) -> CO2 + phosphatidylethanolamine (dihexadecanoyl, n-C16:0)  (cytosol)
   Genes: g.421.peg.1623

54. 1-hexadecanoyl-sn-glycerol 3-phosphate O-acyltransferase (n-C16:0), EC 2.3.1.51
   1-hexadecanoyl-sn-glycerol 3-phosphate + Palmitoyl-ACP (n-C16:0ACP) -> acyl carrier protein + 1,2-dihexadecanoyl-sn-glycerol 3-phosphate  (cytosol)
   Genes: g.421.peg.1970 or g.421.peg.4638 or g.421.peg.3393

55. Lysophospholipase L1 (2-acylglycerophosphotidate, n-C16:0)
   1-hexadecanoyl-sn-glycerol 3-phosphate + H2O -> Glycerol 3-phosphate + H+ + Hexadecanoate (n-C16:0)  (cytosol)
   Genes: g.421.peg.2757

56. glycerol-3-phosphate acyltransferase (C16:1), EC 2.3.1.15
   Glycerol 3-phosphate + cis-hexadec-9-enoyl-[acyl-carrier protein] (n-C16:1) -> 1-hexadec-9-enoyl-sn-glycerol 3-phosphate + acyl carrier protein  (cytosol)
   Genes: g.421.peg.2837 or (g.421.peg.3299 and g.421.peg.1996)

57. 1-hexadec-7-enoyl-sn-glycerol 3-phosphate O-acyltransferase (n-C16:1), EC 2.3.1.51
   1-hexadec-9-enoyl-sn-glycerol 3-phosphate + cis-hexadec-9-enoyl-[acyl-carrier protein] (n-C16:1) -> acyl carrier protein + 1,2-dihexadec-9-enoyl-sn-glycerol 3-phosphate  (cytosol)
   Genes: g.421.peg.1970 or g.421.peg.4638 or g.421.peg.3393

58. CDP-diacylglycerol synthetase (n-C16:1), EC 2.7.7.41
   CTP + H+ + 1,2-dihexadec-9-enoyl-sn-glycerol 3-phosphate -> CDP-1,2-dihexadec-9-enoylglycerol + Diphosphate  (cytosol)
   Genes: g.421.peg.1498

59. Phosphatidylglycerol synthase (n-C16:1), EC 2.7.8.5
   CDP-1,2-dihexadec-9-enoylglycerol + Glycerol 3-phosphate -> CMP + H+ + Phosphatidylglycerophosphate (dihexadec-9-enoyl, n-C16:1)  (cytosol)
   Genes: g.421.peg.69

60. phosphatidylglycerol phosphate phosphatase (n-C16:1), EC 3.1.3.27
   H2O + Phosphatidylglycerophosphate (dihexadec-9-enoyl, n-C16:1) -> Phosphatidylglycerol (dihexadec-9-enoyl, n-C16:1) + phosphate  (cytosol)
   Genes: g.421.peg.4242 or g.421.peg.2974

61. Phosphatidylserine syntase (n-C16:1), EC 2.7.8.8
   CDP-1,2-dihexadec-9-enoylglycerol + L-serine -> CMP + H+ + phosphatidylserine (dihexadec-9-enoyl, n-C16:1)  (cytosol)
   Genes: g.421.peg.2916

62. Phosphatidylserine decarboxylase (n-C16:1), EC 4.1.1.65
   H+ + phosphatidylserine (dihexadec-9-enoyl, n-C16:1) -> CO2 + phosphatidylethanolamine (dihexadec-9enoyl, n-C16:1)  (cytosol)
   Genes: g.421.peg.1623

63. Lysophospholipase L1 (2-acylglycerophosphotidate, n-C16:1)
   1-hexadec-9-enoyl-sn-glycerol 3-phosphate + H2O -> Glycerol 3-phosphate + H+ + Hexadecenoate (n-C16:1)  (cytosol)
   Genes: g.421.peg.2757

64. glycerol-3-phosphate acyltransferase (C18:0), EC 2.3.1.15
   Glycerol 3-phosphate + Octadecanoyl-ACP (n-C18:0ACP) -> 1-octadecanoyl-sn-glycerol 3-phosphate + acyl carrier protein  (cytosol)
   Genes: g.421.peg.2837 or (g.421.peg.3299 and g.421.peg.1996)

65. stearoyl-1-acylglycerol-3-phosphate O-acyltransferase
   1-octadecanoyl-sn-glycerol 3-phosphate + Stearoyl-CoA (n-C18:0CoA) -> CoA + 1,2-dioctadecanoyl-sn-glycerol 3-phosphate  (cytosol)
   Genes: g.421.peg.1970 or g.421.peg.4638 or g.421.peg.3393

66. CDP-diacylglycerol synthetase (n-C18:0), EC 2.7.7.41
   CTP + H+ + 1,2-dioctadecanoyl-sn-glycerol 3-phosphate -> CDP-1,2-dioctadecanoylglycerol + Diphosphate  (cytosol)
   Genes: g.421.peg.1498

67. Phosphatidylglycerol synthase (n-C18:0), EC 2.7.8.5
   CDP-1,2-dioctadecanoylglycerol + Glycerol 3-phosphate -> CMP + H+ + Phosphatidylglycerophosphate (dioctadecanoyl, n-C18:0)  (cytosol)
   Genes: g.421.peg.69

68. phosphatidylglycerol phosphate phosphatase (n-C18:0), EC 3.1.3.27
   H2O + Phosphatidylglycerophosphate (dioctadecanoyl, n-C18:0) -> Phosphatidylglycerol (dioctadecanoyl, n-C18:0) + phosphate  (cytosol)
   Genes: g.421.peg.4242 or g.421.peg.2974

69. Phosphatidylserine syntase (n-C18:0), EC 2.7.8.8
   CDP-1,2-dioctadecanoylglycerol + L-serine -> CMP + H+ + phosphatidylserine (dioctadecanoyl, n-C18:0)  (cytosol)
   Genes: g.421.peg.2916

70. Phosphatidylserine decarboxylase (n-C18:0), EC 4.1.1.65
   H+ + phosphatidylserine (dioctadecanoyl, n-C18:0) -> CO2 + phosphatidylethanolamine (dioctadecanoyl, n-C18:0)  (cytosol)
   Genes: g.421.peg.1623

71. 1-octadecanoyl-sn-glycerol 3-phosphate O-acyltransferase (n-C18:0), EC 2.3.1.51
   1-octadecanoyl-sn-glycerol 3-phosphate + Octadecanoyl-ACP (n-C18:0ACP) -> acyl carrier protein + 1,2-dioctadecanoyl-sn-glycerol 3-phosphate  (cytosol)
   Genes: g.421.peg.4638 or g.421.peg.1970 or g.421.peg.3393

72. Lysophospholipase L1 (2-acylglycerophosphotidate, n-C18:0)
   1-octadecanoyl-sn-glycerol 3-phosphate + H2O -> Glycerol 3-phosphate + H+ + octadecanoate (n-C18:0)  (cytosol)
   Genes: g.421.peg.2757

73. glycerol-3-phosphate acyltransferase (C18:1), EC 2.3.1.15
   Glycerol 3-phosphate + cis-octadec-11-enoyl-[acyl-carrier protein] (n-C18:1) -> 1-octadec-11-enoyl-sn-glycerol 3-phosphate + acyl carrier protein  (cytosol)
   Genes: g.421.peg.2837 or (g.421.peg.3299 and g.421.peg.1996)

74. 1-octadec-7-enoyl-sn-glycerol 3-phosphate O-acyltransferase (n-C18:1), EC 2.3.1.51
   1-octadec-11-enoyl-sn-glycerol 3-phosphate + cis-octadec-11-enoyl-[acyl-carrier protein] (n-C18:1) -> acyl carrier protein + 1,2-dioctadec-11-enoyl-sn-glycerol 3-phosphate  (cytosol)
   Genes: g.421.peg.3393 or g.421.peg.4638 or g.421.peg.1970

75. CDP-diacylglycerol synthetase (n-C18:1), EC 2.7.7.41
   CTP + H+ + 1,2-dioctadec-11-enoyl-sn-glycerol 3-phosphate -> CDP-1,2-dioctadec-11-enoylglycerol + Diphosphate  (cytosol)
   Genes: g.421.peg.1498

76. Phosphatidylglycerol synthase (n-C18:1), EC 2.7.8.5
   CDP-1,2-dioctadec-11-enoylglycerol + Glycerol 3-phosphate -> CMP + H+ + Phosphatidylglycerophosphate (dioctadec-11-enoyl, n-C18:1)  (cytosol)
   Genes: g.421.peg.69

77. phosphatidylglycerol phosphate phosphatase (n-C18:1), EC 3.1.3.27
   H2O + Phosphatidylglycerophosphate (dioctadec-11-enoyl, n-C18:1) -> Phosphatidylglycerol (dioctadec-11-enoyl, n-C18:1) + phosphate  (cytosol)
   Genes: g.421.peg.4242 or g.421.peg.2974

78. Phosphatidylserine syntase (n-C18:1), EC 2.7.8.8
   CDP-1,2-dioctadec-11-enoylglycerol + L-serine -> CMP + H+ + phosphatidylserine (dioctadec-11-enoyl, n-C18:1)  (cytosol)
   Genes: g.421.peg.2916

79. Phosphatidylserine decarboxylase (n-C18:1), EC 4.1.1.65
   H+ + phosphatidylserine (dioctadec-11-enoyl, n-C18:1) -> CO2 + phosphatidylethanolamine (dioctadec-11-enoyl, n-C18:1)  (cytosol)
   Genes: g.421.peg.1623

80. Lysophospholipase L1 (2-acylglycerophosphotidate, n-C18:1)
   1-octadec-11-enoyl-sn-glycerol 3-phosphate + H2O -> Glycerol 3-phosphate + H+ + octadecenoate (n-C18:1)  (cytosol)
   Genes: g.421.peg.2757

81. anteisopentadecanoyl-glycerol-3-phosphate O-acyltransferase
   fa4coa,Anteiso-C15:0 CoA Anteisopentadecanoyl-CoA + Glycerol 3-phosphate + H+ -> 1-anteisopentadecanoyl-sn-glycerol 3-phosphate (12-methyl-tetradecanoyl, anteiso-C15) + CoA  (cytosol)
   Genes: g.421.peg.2837 or (g.421.peg.1996 and g.421.peg.3299)

82. anteisopentadecanoyl-1-acylglycerol-3-phosphate O-acyltransferase
   1-anteisopentadecanoyl-sn-glycerol 3-phosphate (12-methyl-tetradecanoyl, anteiso-C15) + fa4coa,Anteiso-C15:0 CoA Anteisopentadecanoyl-CoA -> CoA + H+ + 1,2-dianteisopentadecanoyl-sn-glycerol 3-phosphate (12-methyl-tetradecanoyl, anteiso-C15)  (cytosol)
   Genes: g.421.peg.1970 or g.421.peg.4638 or g.421.peg.3393

83. anteisopentadecanoyl-phosphatidate cytidylyltransferase
   CTP + H+ + 1,2-dianteisopentadecanoyl-sn-glycerol 3-phosphate (12-methyl-tetradecanoyl, anteiso-C15) -> CDP-1,2-dianteisopentadecanoylglycerol (12-methyl-tetradecanoyl, anteiso-C15) + Diphosphate  (cytosol)
   Genes: g.421.peg.1498

84. anteisopentadecanoyl-CDPdiacylglycerolsn-glycerol-3-phosphate 3-phosphatidyltransferase
   CDP-1,2-dianteisopentadecanoylglycerol (12-methyl-tetradecanoyl, anteiso-C15) + Glycerol 3-phosphate -> CMP + H+ + Phosphatidylglycerophosphate (12-methyl-tetradecanoyl, anteiso-C15)  (cytosol)
   Genes: g.421.peg.69

85. anteisopentadecanoyl-Phosphatidylglycerophosphate phosphohydrolase
   H2O + Phosphatidylglycerophosphate (12-methyl-tetradecanoyl, anteiso-C15) -> Phosphatidylglycerol (12-methyl-tetradecanoyl, anteiso-C15) + phosphate  (cytosol)
   Genes: g.421.peg.4242 or g.421.peg.2974

86. anteisopentadecanoyl-CDPdiacylglycerol-serine O-phosphatidyltransferase
   CDP-1,2-dianteisopentadecanoylglycerol (12-methyl-tetradecanoyl, anteiso-C15) + L-serine -> CMP + H+ + Phosphatidylserine (12-methyl-tetradecanoyl, anteiso-C15)  (cytosol)
   Genes: g.421.peg.2916

87. anteisopentadecanoyl-phosphatidylserine decarboxylase
   H+ + Phosphatidylserine (12-methyl-tetradecanoyl, anteiso-C15) -> CO2 + Phosphatidylethanolamine (12-methyl-tetradecanoyl, anteiso-C15)  (cytosol)
   Genes: g.421.peg.1623

88. anteisoheptadecanoyl-glycerol-3-phosphate O-acyltransferase
   fa12coa,Anteiso-C17:0 CoA Anteisoheptadecanoyl-CoA + Glycerol 3-phosphate -> 1-anteisoheptadecanoyl-sn-glycerol 3-phosphate (14-methyl-hexadecanoyl, anteiso-C17) + CoA  (cytosol)
   Genes: g.421.peg.2837 or (g.421.peg.1996 and g.421.peg.3299)

89. anteisoheptadecanoyl-1-acylglycerol-3-phosphate O-acyltransferase
   1-anteisoheptadecanoyl-sn-glycerol 3-phosphate (14-methyl-hexadecanoyl, anteiso-C17) + fa12coa,Anteiso-C17:0 CoA Anteisoheptadecanoyl-CoA -> CoA + 1,2-dianteisoheptadecanoyl-sn-glycerol 3-phosphate (14-methyl-hexadecanoyl, anteiso-C17)  (cytosol)
   Genes: g.421.peg.1970 or g.421.peg.4638 or g.421.peg.3393

90. anteisoheptadecanoyl-phosphatidate cytidylyltransferase
   CTP + H+ + 1,2-dianteisoheptadecanoyl-sn-glycerol 3-phosphate (14-methyl-hexadecanoyl, anteiso-C17) -> CDP-1,2-dianteisoheptadecanoylglycerol (14-methyl-hexadecanoyl, anteiso-C17) + Diphosphate  (cytosol)
   Genes: g.421.peg.1498

91. anteisoheptadecanoyl-CDPdiacylglycerolsn-glycerol-3-phosphate 3-phosphatidyltransferase
   CDP-1,2-dianteisoheptadecanoylglycerol (14-methyl-hexadecanoyl, anteiso-C17) + Glycerol 3-phosphate -> CMP + H+ + Phosphatidylglycerophosphate (14-methyl-hexadecanoyl, anteiso-C17)  (cytosol)
   Genes: g.421.peg.69

92. anteisoheptadecanoyl-Phosphatidylglycerophosphate phosphohydrolase
   H2O + Phosphatidylglycerophosphate (14-methyl-hexadecanoyl, anteiso-C17) -> Phosphatidylglycerol (14-methyl-hexadecanoyl, anteiso-C17) + phosphate  (cytosol)
   Genes: g.421.peg.4242 or g.421.peg.2974